One subsystem of Genome-scale model of Yarrowia lipolytica W29 (yhong075-sketch/iyali26_gem), a genome-scale metabolic model of Yarrowia lipolytica: 64 reactions and 29 genes.

1. 5'-nucleotidase (CMP), EC 3.1.3.5, 3.1.3.-, 3.1.3.2, 3.1.3.91
   H2O + CMP → phosphate + cytidine  (cytoplasm)
   Genes: YALI1_F34187g

2. cytidine deaminase, EC 3.5.4.5
   H2O + cytidine → ammonium + uridine  (cytoplasm)
   Genes: YALI1_D21023g

3. uridine kinase (ATP:uridine), EC 2.7.1.48
   ATP + uridine → ADP + UMP  (cytoplasm)
   Genes: YALI1_E36477g

4. 5'-nucleotidase (UMP), EC 3.1.3.5, 3.1.3.-, 3.1.3.2, 3.1.3.91
   H2O + UMP → phosphate + uridine  (cytoplasm)
   Genes: YALI1_F34187g

5. uridine kinase (GTP:uridine), EC 2.7.1.48
   uridine + GTP → UMP + GDP  (cytoplasm)
   Genes: YALI1_E36477g

6. UMP kinase, EC 2.7.4.14, 2.7.4.22, 2.7.4.4
   ATP + UMP ⇌ UDP + ADP  (cytoplasm)
   Genes: YALI1_F12969g

7. UTP:uridine 5'-phosphotransferase, EC 2.7.1.48
   uridine + UTP ⇌ UDP + UMP  (cytoplasm)
   Genes: YALI1_E36477g

8. ITP:uridine 5'-phosphotransferase, EC 2.7.1.48
   uridine + ITP ⇌ UMP + IDP  (cytoplasm)
   Genes: YALI1_E36477g

9. dATP:uridine 5'-phosphotransferase, EC 2.7.1.48
   uridine + dATP ⇌ UMP + dADP  (cytoplasm)
   Genes: YALI1_E36477g

10. dGTP:uridine 5'-phosphotransferase, EC 2.7.1.48
   uridine + dGTP ⇌ UMP + dGDP  (cytoplasm)
   Genes: YALI1_E36477g

11. dTTP:uridine 5'-phosphotransferase, EC 2.7.1.48
   uridine + dTTP ⇌ UMP + dTDP  (cytoplasm)
   Genes: YALI1_E36477g

12. dCTP:uridine 5'-phosphotransferase, EC 2.7.1.48
   uridine + dCTP ⇌ UMP + dCDP  (cytoplasm)
   Genes: YALI1_E36477g

13. dUTP:uridine 5'-phosphotransferase, EC 2.7.1.48
   uridine + dUTP ⇌ UMP + dUDP  (cytoplasm)
   Genes: YALI1_E36477g

14. nucleoside diphosphate kinase, EC 2.7.4.6
   ATP + dUDP ⇌ ADP + dUTP  (cytoplasm)
   Genes: YALI1_F12874g

15. dUTP diphosphatase, EC 3.6.1.23
   H2O + dUTP → diphosphate + dUMP  (cytoplasm)
   Genes: COBRAProtein295

16. dCMP deaminase, EC 3.5.4.12
   H2O + dCMP ⇌ ammonium + dUMP  (cytoplasm)
   Genes: YALI1_C32031g

17. thymidylate synthase, EC 2.1.1.45
   5,10-methylenetetrahydrofolate + dUMP → dihydrofolic acid + dTMP + 2 H+_p+1  (cytoplasm)
   Genes: YALI1_C15297g

18. pyrimidine-specific carbamoyl-phosphate synthase/aspartate carbamoyltransferase (channelled), EC 2.1.3.2, 3.5.1.2, 6.3.4.16, 6.3.5.5
   L-aspartate + bicarbonate + L-glutamine + H2O + H+_p+1 + 2 ATP → 2 phosphate + N-carbamoyl-L-aspartate + 2 ADP + L-glutamate  (cytoplasm)
   Genes: COBRAProtein183

19. dihydroorotase, EC 3.5.2.3
   H2O + (S)-dihydroorotate ⇌ N-carbamoyl-L-aspartate  (cytoplasm)
   Genes: YALI1_F29987g

20. orotate phosphoribosyltransferase, EC 2.4.2.10
   diphosphate + orotidine 5'-(dihydrogen phosphate) ⇌ PRPP + orotate + 2 H+_p+1  (cytoplasm)
   Genes: COBRAProtein546

21. orotidine-5'-phosphate decarboxylase, EC 4.1.1.23
   3 H+_p+1 + orotidine 5'-(dihydrogen phosphate) → CO2 + UMP  (cytoplasm)
   Genes: URA3

22. thioredoxin reductase (NADPH), EC 1.8.1.9
   H+_p+1 + NADPH + TRX1-disulphide → NADP(+)_C21H28N7O17P3 + TRX1  (cytoplasm)
   Genes: COBRAProtein640 and YALI1_F02309g

23. ribonucleoside-triphosphate reductase (CTP), EC 1.17.4.2
   CTP + TRX1 → H2O + dCTP + TRX1-disulphide  (cytoplasm)
   Genes: YALI1_F02309g

24. dCTP deaminase, EC 3.5.4.12
   H2O + dCTP → ammonium + dUTP  (cytoplasm)
   Genes: YALI1_C32031g

25. dUTP:cytidine 5'-phosphotransferase, EC 2.7.1.48
   cytidine + dUTP ⇌ CMP + dUDP  (cytoplasm)
   Genes: YALI1_E36477g

26. uridylate kinase (dUMP), EC 2.7.4.9, 2.7.4.13, 2.7.4.14, 2.7.4.4
   ATP + dUMP ⇌ ADP + dUDP  (cytoplasm)
   Genes: YALI1_F12969g

27. nucleoside diphosphate kinase, EC 2.7.4.6
   ATP + dCDP ⇌ ADP + dCTP  (cytoplasm)
   Genes: YALI1_F12874g

28. dCTP:cytidine 5'-phosphotransferase, EC 2.7.1.48
   cytidine + dCTP ⇌ CMP + dCDP  (cytoplasm)
   Genes: YALI1_E36477g

29. cytidylate kinase (dCMP), EC 2.7.4.14, 2.7.4.13, 2.7.4.25
   ATP + dCMP ⇌ ADP + dCDP  (cytoplasm)
   Genes: YALI1_F12969g

30. ribonucleoside-triphosphate reductase (UTP), EC 1.17.4.2
   UTP + TRX1 → H2O + dUTP + TRX1-disulphide  (cytoplasm)
   Genes: YALI1_F02309g

31. ribonucleotide reductase, EC 1.17.4.1
   CDP + TRX1 → H2O + TRX1-disulphide + dCDP  (cytoplasm)
   Genes: YALI1_D04261g or YALI1_F39330g or YALI1_B05072g

32. ribonucleotide reductase, EC 1.17.4.1
   UDP + TRX1 → H2O + TRX1-disulphide + dUDP  (cytoplasm)
   Genes: YALI1_F39330g or (YALI1_B05072g and YALI1_F02309g)

33. uracil phosphoribosyltransferase, EC 2.4.2.9
   PRPP + uracil + 5 H+_p+1 → UMP + diphosphate  (cytoplasm)
   Genes: YALI1_F38986g

34. UMP:diphosphate phospho-alpha-D-ribosyltransferase, EC 2.4.2.9
   PRPP + uracil + 5 H+_p+1 → UMP + diphosphate  (cytoplasm)
   Genes: YALI1_E24479g or YALI1_F38986g

35. dTMP kinase, EC 2.7.4.9
   ATP + dTMP ⇌ ADP + dTDP  (cytoplasm)
   Genes: YALI1_C18590g

36. nucleoside diphosphate kinase, EC 2.7.4.6
   ATP + dTDP ⇌ ADP + dTTP  (cytoplasm)
   Genes: YALI1_F12874g

37. dTTP:cytidine 5'-phosphotransferase, EC 2.7.1.48
   cytidine + dTTP ⇌ CMP + dTDP  (cytoplasm)
   Genes: YALI1_E36477g

38. dTDP phosphohydrolase, EC 3.6.1.5, 3.6.1.55, 3.6.1.6, 3.6.1.-
   H2O + dTDP → phosphate + dTMP  (cytoplasm)
   Genes: YALI1_C27061g or YALI1_A01198g

39. 5'-nucleotidase (dTMP), EC 3.1.3.5, 3.1.3.-, 3.1.3.31, 3.1.3.89, 3.1.3.35
   H2O + dTMP → phosphate + thymidine  (cytoplasm)
   Genes: YALI1_F34187g

40. thymidine phosphorylase, EC 2.4.2.4, 2.4.2.1
   phosphate + thymidine ⇌ 2-deoxy-D-ribofuranose 1-phosphate + thymine  (cytoplasm)
   Genes: YALI1_F37714g

41. deoxyuridine phosphorylase, EC 2.4.2.1
   phosphate + 2'-deoxyuridine ⇌ uracil + 2-deoxy-D-ribofuranose 1-phosphate  (cytoplasm)
   Genes: YALI1_F37714g

42. dTTP nucleotidohydrolase, EC 3.6.1.5, 3.6.1.15, 3.6.1.39
   H2O + dTTP → phosphate + dTDP  (cytoplasm)
   Genes: YALI1_C27061g or YALI1_A01198g

43. dGTP:cytidine 5'-phosphotransferase, EC 2.7.1.48
   cytidine + dGTP ⇌ CMP + dGDP  (cytoplasm)
   Genes: YALI1_E36477g

44. dATP:cytidine 5'-phosphotransferase, EC 2.7.1.48
   cytidine + dATP ⇌ CMP + dADP  (cytoplasm)
   Genes: YALI1_E36477g

45. ITP:cytidine 5'-phosphotransferase, EC 2.7.1.48
   cytidine + ITP ⇌ CMP + IDP  (cytoplasm)
   Genes: YALI1_E36477g

46. cytidine kinase (GTP), EC 2.7.1.48
   cytidine + GTP → CMP + GDP  (cytoplasm)
   Genes: YALI1_E36477g

47. ATP:cytidine 5'-phosphotransferase, EC 2.7.1.48
   ATP + cytidine ⇌ CMP + ADP  (cytoplasm)
   Genes: YALI1_E36477g

48. UTP:cytidine 5'-phosphotransferase, EC 2.7.1.48
   cytidine + UTP ⇌ UDP + CMP  (cytoplasm)
   Genes: YALI1_E36477g

49. cytosine deaminase, EC 3.5.4.1
   H2O + cytosine → ammonium + uracil  (cytoplasm)
   Genes: YALI1_F29751g

50. dihydoorotic acid dehydrogenase, EC 1.3.98.1, 1.3.5.2
   fumarate + (S)-dihydroorotate → orotate + succinate  (cytoplasm)
   Genes: YALI1_D23995g

51. nucleoside diphosphatase, EC 3.6.1.5
   UDP + H2O → phosphate + UMP  (cytoplasm)
   Genes: YALI1_C27061g

52. nucleoside-diphosphate kinase (ATP:UDP), EC 2.7.4.6
   UDP + ATP ⇌ ADP + UTP  (cytoplasm)
   Genes: YALI1_F12874g

53. CTP synthase (glutamine), EC 6.3.4.2
   H2O + L-glutamine + ATP + UTP → phosphate + L-glutamate + ADP + CTP  (cytoplasm)
   Genes: YALI1_B07366g

54. nucleoside diphosphate kinase, EC 2.7.4.6
   ATP + CDP ⇌ ADP + CTP  (cytoplasm)
   Genes: YALI1_F12874g

55. nucleoside triphosphatase, EC 3.6.1.5
   H2O + CTP → phosphate + CDP  (cytoplasm)
   Genes: YALI1_C27061g

56. nucleoside diphosphatase, EC 3.6.1.5
   H2O + CDP → phosphate + CMP  (cytoplasm)
   Genes: YALI1_C27061g

57. cytidylate kinase (CMP), EC 2.7.4.14, 2.7.4.25
   CMP + ATP ⇌ ADP + CDP  (cytoplasm)
   Genes: YALI1_F12969g

58. CTP synthase (NH3), EC 6.3.4.2
   ammonium + ATP + UTP → phosphate + ADP + CTP  (cytoplasm)
   Genes: YALI1_B07366g

59. nucleoside triphosphatase, EC 3.6.1.5
   H2O + UTP → UDP + phosphate  (cytoplasm)
   Genes: YALI1_C27061g

60. Uridine triphosphate pyrophosphohydrolase, EC 3.6.1.19, 3.6.1.66
   H2O + UTP → UMP + diphosphate  (cytoplasm)
   Genes: COBRAProtein966

61. thioredoxin reductase (NADPH), EC 1.8.1.9, 1.8.1.7
   H+_p+1 + NADPH + TRX1-disulphide → NADP(+)_C21H28N7O17P3 + TRX1  (mitochondria)
   Genes: (YALI1_E27791g and COBRAProtein640) or (COBRAProtein374 and YALI1_F02309g)

62. 5'-nucleotidase (dCMP), EC 3.1.3.5, 3.1.3.-, 3.1.3.2, 3.1.3.89
   H2O + dCMP → phosphate + deoxycytidine  (cytoplasm)
   Genes: YALI1_F34187g

63. deoxycytidine deaminase, EC 3.5.4.5
   H2O + deoxycytidine → ammonium + 2'-deoxyuridine  (cytoplasm)
   Genes: YALI1_D21023g

64. ribonucleotide reductase, EC 1.17.4.1
   TRX1 [nucleus] + UDP [nucleus] → H2O [cytoplasm] + TRX1-disulphide [nucleus] + dUDP [nucleus]
   Genes: YALI1_F39330g or (YALI1_B05072g and YALI1_F02309g)

Subsystem: Pyrimidine metabolism